kaleta_new (LewisLabUCSD/celegans_reconciliation), a genome-scale metabolic model of Caenorhabditis elegans: subsystems with one or two reactions (part 1 of 2)

molybdenum cofactor biosynthesis, ala,asp,glu metabolism
- L-cysteine + L-cysteine desulfurase -> L-alanine + [L-cysteine desulfurase]-S-sulfanyl-L-cysteine in the cytosol. cysteine desulfurase (EC 2.8.1.7), encoded by nfs-1 [WBGene00015021]. Synonyms: none
proteins: B0205.6
citations:

ala,asp,glu metabolism, tyrosine biosynthesis
- phenylalanine + Tetrahydrobiopterin + O2 -> Tetrahydrobiopterin-4a-carbinolamine + L-tyrosine in the cytosol. Phenylalanine 4-monooxygenase (EC 1.14.16.1), encoded by (tph-1 [WBGene00006600]) or (cat-2 [WBGene00000296]) or (pah-1 [WBGene00000240]). Synonyms: PAH, Phenylalaninase, Phenylalanine 4-hydroxylase
proteins: ZK1290.2, B0432.5, K08F8.4
citations:
- phenylalanine + Tetrahydrobiopterin + O2 -> Tetrahydrobiopterin-4a-carbinolamine + L-tyrosine in the nucleus. Phenylalanine 4-monooxygenase (EC 1.14.16.1), encoded by pah-1 [WBGene00000240]. Synonyms: PAH, Phenylalaninase, Phenylalanine 4-hydroxylase
proteins: K08F8.4
citations:

amino sugar and nucleotide sugar metabolism, Starch and Sucrose Metabolism, L-ascorbate biosynthesis
- H2O + 2 NAD+ + UDPglucose <-> UDP-D-glucuronate + 3 H+ + 2 NADH in the cytosol. UDP-glucose 6-dehydrogenase (EC 1.1.1.22), encoded by sqv-4 [WBGene00005022]. PMID 12391315. Synonyms: none
proteins: F29F11.1
citations:

Galactose 
                        metabolism
- H2O + 2 NAD+ + UDPglucose <-> UDP-D-glucuronate + 3 H+ + 2 NADH in the cytosol. UDP-glucose 6-dehydrogenase (EC 1.1.1.22), encoded by sqv-4 [WBGene00005022]. PMID 12391315. Synonyms: none
proteins: F29F11.1
citations:

gly,ser,thr metabolism, folate biosynthesis
- L-serine + 5,6,7,8-Tetrahydrofolate <-> H2O + Glycine + 5,10-Methylenetetrahydrofolate in the cytosol. glycine hydroxymethyltransferase (EC 2.1.2.1), encoded by mel-32 [WBGene00003214]. PMID 9497323. Synonyms: serine hydroxymethylase, threonine aldolase, serine aldolase, serine hydroxymethyltransferase
proteins: MONOMER909-2855
citations:
- L-serine + 5,6,7,8-Tetrahydrofolate <-> H2O + Glycine + 5,10-Methylenetetrahydrofolate in the mitochondrion. glycine hydroxymethyltransferase (EC 2.1.2.1), encoded by mel-32 [WBGene00003214]. PMID 9497323. Synonyms: serine hydroxymethylase, threonine aldolase, serine aldolase, serine hydroxymethyltransferase
proteins: MONOMER909-2855
citations:

protein-amino acid pathway
- L-lysine + Peptide -> Peptidyl-L-lysine in the cytosol. RXN909 135 c, no gene assigned. Synonyms: none
citations:
- 2-Oxoglutarate + O2 + procollagen-L-lysine <-> CO2 + Succinate + procollagen-5-hydroxy-L-lysine in the cytosol. Procollagen-lysine 5-dioxygenase (EC 1.14.11.4), encoded by let-268 [WBGene00002497]. Synonyms: Lysine,2-oxoglutarate 5-dioxygenase, Lysyl hydroxylase, Lysine hydroxylase, Procollagen-lysine,2-oxoglutarate                          5-dioxygenase
proteins: F52H3.1
citations:

PRPP biosynthesis
- alpha-D-Ribose 5-phosphate + ATP -> 5-Phospho-alpha-D-ribose 1-diphosphate + 2 H+ + AMP in the nucleus. ribose-phosphate diphosphokinase (EC 2.7.6.1), encoded by prps-1 [WBGene00020107]. Synonyms: PRPP synthase,
proteins: MONOMER909-2797
citations:
- alpha-D-Ribose 5-phosphate + ATP -> 5-Phospho-alpha-D-ribose 1-diphosphate + 2 H+ + AMP in the cytosol. ribose-phosphate diphosphokinase (EC 2.7.6.1), encoded by prps-1 [WBGene00020107]. Synonyms: PRPP synthase,
proteins: MONOMER909-2797
citations:

lysine Metabolism, lysine degradation
- H+ + FAD + Glutaryl-CoA -> FADH2 + glutaconyl-CoA in the cytosol. glutaryl-CoA dehydrogenase (EC 1.3.8.6), no gene assigned. Synonyms: none
citations:
- H+ + glutaconyl-CoA -> CO2 + Crotonoyl-CoA in the cytosol. glutaconyl-CoA decarboxylase (EC 4.1.1.70), no gene assigned. Synonyms: none
citations:

superpathway of glycolysis,pyruvate dehydrogenase,TCA,and glyoxylate bypass, acetyl-CoA conversions, oxidative ethanol 
                        degradation
- ATP + CoA + Acetate -> Diphosphate + H+ + AMP + Acetyl-CoA in the cytosol. acetate--CoA ligase (EC 6.2.1.1), encoded by acs-19 [WBGene00007969]. PMID 16380712. Synonyms: Acetyl-activating enzyme, Acetate thiokinase, Acyl-activating enzyme, Acetyl-CoA synthetase
proteins: MONOMER909-3055
citations:

vitamin B12
- ATP + Cob(I)alamin -> Inorganic triphosphate + H+ + Adenosylcobalamin in the cytosol. Cob(I)alamin adenosyltransferase (EC 2.5.1.17), encoded by mmab-1 [WBGene00016144]. Synonyms: Aquacob(I)alamin adenosyltransferase
proteins: C26E6.11
citations:

folate biosynthesis, gly,ser,thr metabolism
- Glycine + 5,6,7,8-Tetrahydrofolate + NAD+ <-> CO2 + ammonia + H+ + 5,10-Methylenetetrahydrofolate + NADH in the mitochondrion. GLYCL m (EC 1.4.4.2, 1.8.1.4, 2.1.2.10), encoded by dld-1 [WBGene00010794] and gcst-1 [WBGene00017765] and gldc-1 [WBGene00020022] and gcsh-2 [WBGene00009918]. Synonyms: none
proteins: LLC1.3, F25B4.1, MONOMER909-3703, F52A8.5
citations:

Arahidonic acid metabolism
- prostaglandin-H2 -> prostaglandin E2 in the mitochondrion. prostaglandin-E synthase (EC 5.3.99.3), encoded by pges-2 [WBGene00011239]. Synonyms: prostaglandin-H       2      E-isomerase, endoperoxide isomerase, prostaglandin ,R,-prostaglandin E isomerase,                              prostaglandin endoperoxide E isomerase, PGE isomerase, PGH-PGE isomerase, PGE       2      isomerase, prostaglandin                          endoperoxide E       2      isomerase, prostaglandin H-E isomerase
proteins: R11A8.5
citations:
- prostaglandin-H2 -> prostaglandin E2 in the cytosol. prostaglandin-E synthase (EC 5.3.99.3), encoded by pges-2 [WBGene00011239]. Synonyms: prostaglandin-H       2      E-isomerase, endoperoxide isomerase, prostaglandin ,R,-prostaglandin E isomerase,                              prostaglandin endoperoxide E isomerase, PGE isomerase, PGH-PGE isomerase, PGE       2      isomerase, prostaglandin                          endoperoxide E       2      isomerase, prostaglandin H-E isomerase
proteins: R11A8.5
citations:

gamma-glutamyl cycle, glutathione metabolism
- H2O + Cys-Gly <-> Glycine + L-cysteine in the cytosol. AMPTASECG c (EC 3.4.11.2), no gene assigned. Synonyms: none
citations:

ATP biosynthesis
- 2 H2O + ATP -> 2 Phosphate + 3 H+ + AMP in the cytosol. Apyrase (EC 3.6.1.5), encoded by mig-23 [WBGene00003254]. Synonyms: ATP-diphosphohydrolase, ADPase, Adenosine diphosphatase, ATP-diphosphatase
proteins: R07E4.4
citations:

tryptophan metabolism, lysine Metabolism
- 2-Oxoadipate + CoA + NAD+ <-> CO2 + NADH + Glutaryl-CoA in the cytosol. 2OXOADOX c (EC 1.2.4.2), encoded by dlst-1 [WBGene00020950] and dld-1 [WBGene00010794] and ogdh-1 [WBGene00020679]. Synonyms: none
proteins: W02F12.5, LLC1.3, T22B11.5
citations:
- 2-Oxoadipate + CoA + NAD+ <-> CO2 + NADH + Glutaryl-CoA in the mitochondrion. 2OXOADOX m (EC 1.2.4.2), encoded by dlst-1 [WBGene00020950] and dld-1 [WBGene00010794] and ogdh-1 [WBGene00020679]. Synonyms: none
proteins: W02F12.5, LLC1.3, T22B11.5
citations:

arginine and proline metabolism, ala,asp,glu metabolism
- 2 H2O + 1-Pyrroline-5-carboxylate + NAD+ <-> H+ + L-glutamate + NADH in the cytosol. 1-pyrroline-5-carboxylate dehydrogenase (EC 1.5.1.12), encoded by alh-6 [WBGene00000112]. Synonyms: none
proteins: MONOMER909-3924
citations:
- 2 H2O + 1-Pyrroline-5-carboxylate + NAD+ <-> H+ + L-glutamate + NADH in the mitochondrion. 1-pyrroline-5-carboxylate dehydrogenase (EC 1.5.1.12), encoded by alh-6 [WBGene00000112]. Synonyms: none
proteins: MONOMER909-3924
citations:

amino sugar and nucleotide sugar metabolism, galactose degradation, glycolysis and gluconeogenesis, Starch and Sucrose 
                        Metabolism
- D-Glucose 1-phosphate <-> Alpha-D-glucose 6-phosphate in the cytosol. Phosphoglucomutase (EC 5.4.2.2), encoded by pgm-1 [WBGene00019890]. Synonyms: Phosphoglucose mutase, Glucose phosphomutase
proteins: R05F9.6
citations:

glyoxylate cycle
- H2O + Glyoxylate + Acetyl-CoA <-> H+ + CoA + (S)-malate in the mitochondrion. malate synthase (EC 2.3.3.9), encoded by icl-1 [WBGene00001564]. Synonyms: glyoxylate transacetylase, malate condensing enzyme, glyoxylate transacetylation, glyoxylate-acetate condensation
proteins: MONOMER909-1703
citations:
- H2O + Glyoxylate + Acetyl-CoA <-> H+ + CoA + (S)-malate in the cytosol. malate synthase (EC 2.3.3.9), encoded by icl-1 [WBGene00001564]. Synonyms: glyoxylate transacetylase, malate condensing enzyme, glyoxylate transacetylation, glyoxylate-acetate condensation
proteins: MONOMER909-1703
citations:

TCA cycle, ala,asp,glu metabolism, glyoxylate cycle, glycolysis and gluconeogenesis
- NAD+ + (S)-malate <-> Oxaloacetate + H+ + NADH in the mitochondrion. Malate dehydrogenase (EC 1.1.1.37), encoded by (mdh-1 [WBGene00018491]) or (mdh-1 [WBGene00018491]). Synonyms: Malic dehydrogenase, malate dehydrogenation
proteins: MONOMER909-1529, F20H11.3
citations:
- NAD+ + (S)-malate <-> Oxaloacetate + H+ + NADH in the cytosol. Malate dehydrogenase (EC 1.1.1.37), encoded by (mdh-1 [WBGene00018491]) or (mdh-1 [WBGene00018491]). Synonyms: Malic dehydrogenase, malate dehydrogenation
proteins: MONOMER909-1529, F20H11.3
citations:

gly,ser,thr metabolism, ala,asp,glu metabolism
- L-alanine + Glyoxylate <-> Glycine + Pyruvate in the mitochondrion. Alanine--glyoxylate aminotransferase (EC 2.6.1.44), encoded by (agxt-1 [WBGene00011767]) or (T09B4.8 [WBGene00020382]). Synonyms: AGT
proteins: T14D7.1, T09B4.8
citations:
- L-alanine + Glyoxylate <-> Glycine + Pyruvate in the cytosol. Alanine--glyoxylate aminotransferase (EC 2.6.1.44), encoded by (agxt-1 [WBGene00011767]) or (T09B4.8 [WBGene00020382]). Synonyms: AGT
proteins: T14D7.1, T09B4.8
citations:

glycerolipid metabolism, glycerophospholipid metabolism
- Dihydroxyacetone phosphate + H+ + NADH -> Glycerol 3-phosphate + NAD+ in the cytosol. Glycerol-3-phosphate dehydrogenase (NAD+) (EC 1.1.1.8), encoded by (gpdh-2 [WBGene00010778]) or (gpdh-1 [WBGene00009824]). PMID 10393177, 20126308, 19398339, 18648821, 18383023. Synonyms: NAD-dependent glycerol-3-phosphate dehydrogenase, NAD-dependent glycerol phosphate dehydrogenase, Glycerophosphate                          dehydrogenase (NAD)
proteins: MONOMER909-2638, F47G4.3
citations:

amino sugar and nucleotide sugar metabolism, glycolysis and gluconeogenesis, fructose and mannose metabolism
- Beta-D-glucose-6-phosphate <-> D-Fructose 6-phosphate in the mitochondrion. Glucose-6-phosphate isomerase (EC 5.3.1.9), encoded by gpi-1 [WBGene00013597]. Synonyms: Hexose monophosphate isomerase, Phosphohexoisomerase, Phosphoglucoisomerase, Phosphosaccharomutase, Hexosephosphate                          isomerase, Oxoisomerase, Phosphohexomutase, Phosphohexose isomerase, Phosphoglucose isomerase,
proteins: MONOMER909-4038
citations:
- Beta-D-glucose-6-phosphate <-> D-Fructose 6-phosphate in the cytosol. Glucose-6-phosphate isomerase (EC 5.3.1.9), encoded by gpi-1 [WBGene00013597]. Synonyms: Hexose monophosphate isomerase, Phosphohexoisomerase, Phosphoglucoisomerase, Phosphosaccharomutase, Hexosephosphate                          isomerase, Oxoisomerase, Phosphohexomutase, Phosphohexose isomerase, Phosphoglucose isomerase,
proteins: MONOMER909-4038
citations:

arsenate detoxification (glutaredoxin)
- arsenate + reduced glutaredoxin -> H2O + arsenite + oxidized glutaredoxin in the cytosol. arsenate reductase (glutaredoxin) (EC 1.20.4.1), no gene assigned. Synonyms: none
citations:

folate biosynthesis, ala,asp,glu metabolism
- H+ + 6,7-Dihydrobiopterin + NADH <-> Tetrahydrobiopterin + NAD+ in the cytosol. RXN 7909 c (EC 1.5.1.34), encoded by qdpr-1 [WBGene00011398]. Synonyms: none
proteins: T03F6.1
citations:

branched-chain alpha-keto acid dehydrogenase complex (for 2-keto-3-methylvalerate), branched-chain alpha-keto acid 
                        dehydrogenase complex (for 4-methyl-2-oxopentanoate)), branched-chain alpha-keto acid dehydrogenase complex (for 2-oxoisovalerate)
- NAD+ + [apo BCAA dehydrogenase E2 protein] N6-(dihydrolipoyl)lysine -> H+ + NADH + [apo BCAA dehydrogenase E2 protein] N6-(lipoyl)lysine in the mitochondrion. RXN 7719 m (EC 1.8.1.4), encoded by dld-1 [WBGene00010794]. Synonyms: none
proteins: LLC1.3
citations:
- NAD+ + [apo BCAA dehydrogenase E2 protein] N6-(dihydrolipoyl)lysine -> H+ + NADH + [apo BCAA dehydrogenase E2 protein] N6-(lipoyl)lysine in the cytosol. RXN 7719 c (EC 1.8.1.4), encoded by dld-1 [WBGene00010794]. Synonyms: none
proteins: LLC1.3
citations:

selenocysteine metabolism, cysteine and methionine metabolism
- H2O + Selenide + ATP -> Selenophosphate + Phosphate + H+ + AMP in the cytosol. Selenide,water dikinase (EC 2.7.9.3), encoded by seld-1 [WBGene00012867]. Synonyms: Selenium donor protein, Selenophosphate synthase
proteins: Y45F10A.4
citations:

superpathway of glycolysis,pyruvate dehydrogenase,TCA,and glyoxylate bypass
- CoA + NAD+ + Pyruvate <-> CO2 + NADH + Acetyl-CoA in the mitochondrion. pyruvate dehydrogenase (EC 2.3.1.12), encoded by dld-1 [WBGene00010794] and dlat-2 [WBGene00007824] and dlat-1 [WBGene00009082] and pdhb-1 [WBGene00015413] and pdha-1 [WBGene00011510]. Synonyms: none
proteins: LLC1.3, C30H6.7, F23B12.5, C04C3.3, MONOMER909-3556
citations:

pyrimidine metabolism, purine metabolism
- 2-Deoxy-D-ribose 1-phosphate <-> 2-Deoxy-D-ribose 5-phosphate in the cytosol. D-deoxyribose 1,5-phosphomutase (EC 5.4.2.7), encoded by pgm-2 [WBGene00012803]. Synonyms: none
proteins: MONOMER909-2511
citations:
- 2-Deoxy-D-ribose 5-phosphate <-> Glyceraldehyde 3-phosphate + Acetaldehyde in the cytosol. Deoxyribose-phosphate aldolase (EC 4.1.2.4), encoded by F09E5.3 [WBGene00017283]. Synonyms: Deoxyriboaldolase, Phosphodeoxyriboaldolase
proteins: F09E5.3
citations:

sulfite oxidation
- H2O + Sulfite + O2 -> Hydrogen peroxide + Sulfate in the mitochondrion. Sulfite oxidase (EC 1.8.3.1), encoded by suox-1 [WBGene00010397]. Synonyms: none
proteins: MONOMER909-122
citations:
- H2O + Sulfite + O2 -> Hydrogen peroxide + Sulfate in the cytosol. Sulfite oxidase (EC 1.8.3.1), encoded by suox-1 [WBGene00010397]. Synonyms: none
proteins: MONOMER909-122
citations:

trehalose degradation
- H2O + Trehalose <-> 2 Beta-D-glucose in the mitochondrion. α,α-trehalase (EC 3.2.1.28), encoded by (tre-4 [WBGene00006610]) or (tre-2 [WBGene00006608]). Synonyms: Trehalase
proteins: F15A2.2, T05A12.2
citations:
- H2O + Trehalose <-> 2 Beta-D-glucose in the cytosol. α,α-trehalase (EC 3.2.1.28), encoded by (tre-4 [WBGene00006610]) or (tre-3 [WBGene00006609]) or (tre-2 [WBGene00006608]) or (tre-5 [WBGene00006611]) or (tre-1 [WBGene00006607]). Synonyms: Trehalase
proteins: F15A2.2, W05E10.4, T05A12.2, C23H3.7, F57B10.7
citations:

Kreatan sulfate degradation
- tn_antigen + H+ + UDP -> UDP-N-acetyl-D-galactosamine + polypeptide in the cytosol. RXN909 320 c (EC 3.2.1.49), encoded by gana-1 [WBGene00011095]. Synonyms: none
proteins: R07B7.11
citations:

glycerolipid metabolism, glycerol degradation
- Glycerol + ATP -> Glycerol 3-phosphate + 2 H+ + ADP in the cytosol. Glycerol kinase (EC 2.7.1.30), encoded by R11F4.1 [WBGene00020007]. Synonyms: ATP:glycerol 3-phosphotransferase, Glycerokinase
proteins: R11F4.1
citations:
- Glycerol + ATP -> Glycerol 3-phosphate + 2 H+ + ADP in the mitochondrion. Glycerol kinase (EC 2.7.1.30), encoded by R11F4.1 [WBGene00020007]. Synonyms: ATP:glycerol 3-phosphotransferase, Glycerokinase
proteins: R11F4.1
citations:

val,leu,ile degradation, Terpenoid backbone biosynthesis
- H2O + Acetyl-CoA + Acetoacetyl-CoA <-> H+ + CoA + Hydroxymethylglutaryl-CoA in the mitochondrion. Hydroxymethylglutaryl-CoA synthase (EC 2.3.3.10), encoded by hmgs-1 [WBGene00017769]. Synonyms: HMG-CoA synthase
proteins: F25B4.6
citations:
- H2O + Acetyl-CoA + Acetoacetyl-CoA <-> H+ + CoA + Hydroxymethylglutaryl-CoA in the cytosol. Hydroxymethylglutaryl-CoA synthase (EC 2.3.3.10), encoded by hmgs-1 [WBGene00017769]. Synonyms: HMG-CoA synthase
proteins: F25B4.6
citations:

acyl carrier protein metabolism
- CoA + apo-[acp] -> Adenosine 3,5-bisphosphate + holo-[acp] in the cytosol. Holo-[acyl-carrier protein] synthase (EC 2.7.8.7), encoded by (T04G9.4 [WBGene00020215]) or (T28H10.1 [WBGene00012142]). Synonyms: Holo-ACP synthase
proteins: T04G9.4, T28H10.1
citations:
- H2O + holo-[acp] -> Pantetheine 4-phosphate + apo-[acp] in the cytosol. [Acyl-carrier protein] phosphodiesterase (EC 3.1.4.14), no gene assigned. Synonyms: none
citations:

acetoacetate degradation (to acetyl CoA)
- Acetoacetate + Acetyl-CoA <-> Acetate + Acetoacetyl-CoA in the mitochondrion. ACACCT m (EC 2.8.3.5), encoded by C05C10.3 [WBGene00007330]. Synonyms: none
proteins: C05C10.3
citations:
- Acetoacetate + Acetyl-CoA <-> Acetate + Acetoacetyl-CoA in the cytosol. ACACCT c (EC 2.8.3.5), encoded by C05C10.3 [WBGene00007330]. Synonyms: none
proteins: C05C10.3
citations:

amino sugar and nucleotide sugar metabolism, glycolysis and gluconeogenesis
- D-Fructose 6-phosphate + ATP -> D-Fructose 1,6-bisphosphate + 2 H+ + ADP in the nucleus. 6-phosphofructokinase (EC 2.7.1.11), encoded by (pfk-1.1 [WBGene00022199]) or (pfk-1.2 [WBGene00008230]). PMID 18383023. Synonyms: Phosphofructokinase I, Phosphohexokinase, fructose-6-phosphate phosphorylation,
proteins: MONOMER909-871, C50F4.2
citations:
- D-Fructose 6-phosphate + ATP -> D-Fructose 1,6-bisphosphate + 2 H+ + ADP in the cytosol. 6-phosphofructokinase (EC 2.7.1.11), encoded by (pfk-1.1 [WBGene00022199]) or (pfk-1.2 [WBGene00008230]). PMID 18383023. Synonyms: Phosphofructokinase I, Phosphohexokinase, fructose-6-phosphate phosphorylation,
proteins: MONOMER909-871, C50F4.2
citations:

pyruvate fermentation to lactate
- NAD+ + L-lactate <-> H+ + NADH + Pyruvate in the cytosol. L-lactate dehydrogenase (EC 1.1.1.27), encoded by (ldh-1 [WBGene00002262]) or (ldh-1 [WBGene00002262]) or (ldh-1 [WBGene00002262]). PMID 8747535, 18383023. Synonyms: L-lactic dehydrogenase, L-lactic acid dehydrogenase
proteins: F13D12.2
citations:

pyrimidine metabolism, purine metabolism, PRPP biosynthesis
- alpha-D-Ribose 1-phosphate <-> alpha-D-Ribose 5-phosphate in the nucleus. phosphoglucomutase (EC 5.4.2.2), encoded by pgm-1 [WBGene00019890]. Synonyms: none
proteins: R05F9.6
citations:
- alpha-D-Ribose 1-phosphate <-> alpha-D-Ribose 5-phosphate in the cytosol. phosphoglucomutase (EC 5.4.2.2), encoded by (pgm-2 [WBGene00012803]) or (pgm-1 [WBGene00019890]). Synonyms: none
proteins: Y43F4B.5, R05F9.6
citations:

fatty acid biosynthesis, fatty acid degradation
- ATP + CoA + Hexadecanoate (n-C16:0) -> Diphosphate + H+ + AMP + Palmitoyl-CoA (n-C16:0CoA) in the cytosol. Palmitate:CoA ligase (EC 6.2.1.3), encoded by (acs-14 [WBGene00008669]) or (acs-13 [WBGene00022037]) or (acs-3 [WBGene00020343]) or (acs-23 [WBGene00011174]) or (acs-18 [WBGene00011173]) or (acs-15 [WBGene00019920]) or (acs-16 [WBGene00018579]) or (acs-16 [WBGene00018579]) or (acs-2 [WBGene00009221]) or (acs-17 [WBGene00016716]). PMID 12529643. Synonyms: none
proteins: Y76A2B.3, Y65B4BL.5, T08B1.6, R09E10.4, R09E10.3, R07C3.4, F47G6.2, F37C12.7, F28F8.2, C46F4.2
citations:
- ATP + CoA + Hexadecanoate (n-C16:0) -> Diphosphate + H+ + AMP + Palmitoyl-CoA (n-C16:0CoA) in the mitochondrion. Palmitate:CoA ligase (EC 6.2.1.3), encoded by (acs-23 [WBGene00011174]) or (acs-18 [WBGene00011173]) or (acs-15 [WBGene00019920]) or (acs-2 [WBGene00009221]). PMID 12529643. Synonyms: none
proteins: R09E10.4, R09E10.3, R07C3.4, F28F8.2
citations:

cobinamide metabolism
- ATP + cobinamide -> Inorganic triphosphate + H+ + adenosylcobinamide in the cytosol. CBIAT c (EC 2.5.1.17), encoded by mmab-1 [WBGene00016144]. Synonyms: none
proteins: C26E6.11
citations:

N-acetylglucosamine degradation II
- N-Acetyl-D-glucosamine + ATP -> N-Acetyl-D-glucosamine 6-phosphate + H+ + ADP in the cytosol. N-acetylglucosamine kinase (EC 2.7.1.59), encoded by W06B4.2 [WBGene00021057]. Synonyms: acetylglucosamine kinase (phosphorylating), ATP:2-acetylamino-2-deoxy-D-glucose 6-phosphotransferase,                          2-acetylamino-2-deoxy-D-glucose kinase, acetylaminodeoxyglucokinase
proteins: W06B4.2
citations:
- N-Acetyl-D-glucosamine + ATP -> N-Acetyl-D-glucosamine 6-phosphate + H+ + ADP in the nucleus. N-acetylglucosamine kinase (EC 2.7.1.59), encoded by W06B4.2 [WBGene00021057]. Synonyms: acetylglucosamine kinase (phosphorylating), ATP:2-acetylamino-2-deoxy-D-glucose 6-phosphotransferase,                          2-acetylamino-2-deoxy-D-glucose kinase, acetylaminodeoxyglucokinase
proteins: W06B4.2
citations: